Biotin metabolism in Xenorhabdus bovienii SS-2004
Subsystem of KBase model GCF_000027225.1, a genome-scale metabolic model of Xenorhabdus bovienii SS-2004. It holds 3 reactions and 4 genes.
The model file names no subsystems; reactions are grouped by the subsystem or pathway that their identifiers have in BiGG, VMH, KEGG or MetaCyc, so a group may be only a fragment of its pathway.

- L-Alanine + H+ + Pimeloyl-CoA → CoA + CO2 + 8-Amino-7-oxononanoate in the cytosol. 6-Carboxyhexanoyl-CoA:L-alanine C-carboxyhexanoyltransferase (decarboxylating) (EC 2.3.1.47), encoded by XBJ1_RS04410.
- S-Adenosyl-L-methionine + 8-Amino-7-oxononanoate ⇌ 7-8-Diaminononanoate + S-Adenosyl-4-methylthio-2-oxobutanoate in the cytosol. S-Adenosyl-L-methionine:8-amino-7-oxononanoate aminotransferase (EC 2.6.1.62), encoded by XBJ1_RS04420.
- ATP + CO2 + 7-8-Diaminononanoate → ADP + Phosphate + 3 H+ + Dethiobiotin in the cytosol. 7,8-Diaminononanoate:carbon-dioxide cyclo-ligase (EC 6.3.3.3), encoded by XBJ1_RS09850 and XBJ1_RS04400.